699186.6 (emmamglass/PATHGENN): Pentose phosphate pathway
Organism: Enterococcus faecalis R712
22 reactions and 40 genes.
The model file names no subsystems; reactions are grouped by the subsystem or pathway that their identifiers have in BiGG, VMH, KEGG or MetaCyc, so a group may be only a fragment of its pathway.
Identifiers like ecl:EcolC_1650 are KEGG genes, often of other species, which seem to stand in for this genome's matching genes.

- D-arabino-6-Phospho-hex-3-ulose ⇌ 6-O-phosphonato-beta-D-fructofuranose in the cytosol. D-Arabino-Hex-3-Ulose-6-Phosphate Isomerase (EC 5.3.1.27), encoded by ecl:EcolC_1650 or clap:NCTC11466_04027 or koy:J415_13235.
- D-Xylulose5-phosphate + D-Erythrose4-phosphate ⇌ Glyceraldehyde3-phosphate + 6-O-phosphonato-beta-D-fructofuranose in the cytosol. D-Fructose 6-phosphate:D-glyceraldehyde-3-phosphate glycolaldehyde transferase (EC 2.2.1.1), encoded by efd:EFD32_1324 or apv:Apar_0129.
- D-Xylulose5-phosphate + alpha-D-Ribose 5-phosphate ⇌ Sedoheptulose7-phosphate + Glyceraldehyde3-phosphate in the cytosol. Transketolase (EC 2.2.1.1), encoded by efd:EFD32_1324 or apv:Apar_0129.
- 2-Keto-3-deoxy-6-phosphogluconate ⇌ Pyruvate + Glyceraldehyde3-phosphate in the cytosol. 2-Dehydro-3-Deoxy-D-Gluconate-6-Phosphate D-Glyceraldehyde-3-Phosphate-Lyase (EC 4.1.2.-, 4.1.2.14), encoded by efa:EF0423 or efi:OG1RF_12397 or efl:EF62_0935 or str:Sterm_0677.
- deoxyribose-5-phosphate ⇌ Acetaldehyde + Glyceraldehyde3-phosphate in the cytosol. 2-Deoxy-D-Ribose-5-Phosphate Acetaldehyde-Lyase (D-Glyceraldehyde-3-Phosphate-Forming) (EC 4.1.2.4), encoded by efa:EF0174.
- Glyceraldehyde3-phosphate + Sedoheptulose7-phosphate ⇌ D-fructose-6-phosphate + D-Erythrose4-phosphate in the cytosol. Transaldolase (EC 2.2.1.2), encoded by cpat:CLPA_c08110.
- NADP + beta-D-Glucose ⇌ Gluconolactone + NADPH + H+ in the cytosol. beta-D-Glucose:NADP+ 1-oxoreductase (EC 1.1.1.119, 1.1.1.47), encoded by efa:EF2382.
- NAD + beta-D-Glucose ⇌ NADH + H+ + Gluconolactone in the cytosol. beta-D-Glucose:NAD+ 1-oxoreductase (EC 1.1.1.118, 1.1.1.47), encoded by efa:EF2382.
- H2O + Gluconolactone ⇌ GLCN + H+ in the cytosol. D-Glucono-1,5-lactone lactonohydrolase (EC 3.1.1.17), encoded by gim:F1728_26430.
- GLCN + ATP ⇌ 6-Phospho-D-gluconate + ADP + H+ in the cytosol. Gluconokinase (EC 2.7.1.12), encoded by efs:EFS1_2648.
- NADP + 6-Phospho-D-gluconate ⇌ NADPH + CO2 + D-Ribulose5-phosphate in the cytosol. Phosphogluconate Dehydrogenase (Decarboxylating) (EC 1.1.1.351, 1.1.1.44), encoded by efa:EF1049 or efs:EFS1_2570 or mkr:MKOR_00050 or snu:SPNA45_01674.
- ribose-5-phosphate ⇌ D-Ribulose5-phosphate in the cytosol. 5-phosphoribose isomerase (EC 5.3.1.6), encoded by sgg:SGGBAA2069_c19340 or efa:EF0197.
- D-Ribulose5-phosphate ⇌ D-Xylulose5-phosphate in the cytosol. Erythrose-4-Phosphate Epimerase (EC 5.1.3.1), encoded by cbol:CGC65_09820 or efa:EF3118 or ehr:EHR_05710 or cml:BN424_1535.
- 6-phospho-D-glucono-1-5-lactone + H2O ⇌ H+ + 6-Phospho-D-gluconate in the cytosol. 6-Phosphogluconolactonase (EC 3.1.1.31), encoded by efa:EF1918.
- ATP + D-Ribose ⇌ ADP + H+ + ribose-5-phosphate in the cytosol. Ribokinase (EC 2.7.1.15), encoded by pvl:AOB99_08105 or pcib:F9282_09580 or efa:EF2961 or efl:EF62_2288 or phau:PH4a_17015 or mbj:KQ51_01759.
- ATP + ribose-5-phosphate ⇌ AMP + H+ + PRPP in the cytosol. 5-phosphoribose pyrophosphorylase (EC 2.7.6.1), encoded by efl:EF62_2435 or efi:OG1RF_12431.
- ATP + 2-keto-3-deoxygluconate ⇌ 2-Dehydro-3-deoxy-D-galactonate 6-phosphate + ADP + H+ in the cytosol. ATP:2-dehydro-3-deoxy-D-gluconate 6-phosphotransferase (EC 2.7.1.45), encoded by efi:OG1RF_10311 or efd:EFD32_0655.
- NADP + beta-D-Glucose 6-phosphate ⇌ NADPH + H+ + 6-phospho-D-glucono-1-5-lactone in the cytosol. 6-phosphoglucose dehydrogenase (EC 1.1.1.49), encoded by efa:EF1004.
- Ribose 1-phosphate ⇌ alpha-D-Ribose 5-phosphate in the cytosol. Phosphoglucomutase (EC 5.4.2.2, 5.4.2.7), encoded by salx:SALLE_v1c03860 or efs:EFS1_1950 or efl:EF62_0559.
- ATP + Glycerate ⇌ ADP + H+ + 2-Phospho-D-glycerate in the cytosol. ATP:(R)-glycerate 2-phosphotransferase (EC 2.7.1.-, 2.7.1.165, 2.7.1.31), encoded by efa:EF2646.
- deoxyribose-1-phosphate ⇌ deoxyribose-5-phosphate in the cytosol. 2-Deoxy-D-ribose 1-phosphate 1,5-phosphomutase (EC 5.4.2.7), encoded by efl:EF62_0559.
- deoxyribose-5-phosphate + ADP + H+ ⇌ Thyminose + ATP in the cytosol. Deoxyribokinase (EC 2.7.1.15), encoded by pvl:AOB99_08105 or pcib:F9282_09580 or efa:EF2961 or efl:EF62_2288 or phau:PH4a_17015 or mbj:KQ51_01759.

Genes: efl:EF62_2435, efi:OG1RF_12431, ecl:EcolC_1650, clap:NCTC11466_04027, koy:J415_13235, efa:EF2382, sgg:SGGBAA2069_c19340, efa:EF0197, efs:EFS1_2648, efa:EF1049, efs:EFS1_2570, mkr:MKOR_00050, snu:SPNA45_01674, efa:EF1918, pvl:AOB99_08105, pcib:F9282_09580, efa:EF2961, efl:EF62_2288, phau:PH4a_17015, mbj:KQ51_01759, efd:EFD32_1324, apv:Apar_0129, cbol:CGC65_09820, efa:EF3118, ehr:EHR_05710, cml:BN424_1535, efa:EF0423, efi:OG1RF_12397, efl:EF62_0935, str:Sterm_0677, efi:OG1RF_10311, efd:EFD32_0655, efa:EF1004, salx:SALLE_v1c03860, efs:EFS1_1950, efl:EF62_0559, efa:EF0174, efa:EF2646, cpat:CLPA_c08110, gim:F1728_26430